A KEGG organism pathway
Organism: Pseudomonas asturiensis (Prokaryotes > Bacteria > other Gammaproteobacteria > Pseudomonas)
The steps and any description are KEGG's general ones. This genome's genes are matched to them by orthology.

Reaction sequence 1
Step 1: ADP => dADP. dADP + Thioredoxin disulfide + H2O <=> Thioredoxin + ADP (R02017, EC 1.17.4.1). Catalysed by ribonucleoside-diphosphate reductase alpha chain: N015_19645; ribonucleoside-diphosphate reductase beta chain: N015_19660.
Step 2: dADP <=> dATP. ATP + dADP <=> ADP + dATP (R01137, EC 2.7.4.6). Catalysed by nucleoside-diphosphate kinase: N015_06795.
Step 3: New starting compound: GDP => dGDP. dGDP + Thioredoxin disulfide + H2O <=> GDP + Thioredoxin (R02019, EC 1.17.4.1). Catalysed by ribonucleoside-diphosphate reductase alpha chain: N015_19645; ribonucleoside-diphosphate reductase beta chain: N015_19660.
Step 4: dGDP <=> dGTP. ATP + dGDP <=> ADP + dGTP (R01857, EC 2.7.4.6). Catalysed by nucleoside-diphosphate kinase: N015_06795.
Step 5: New starting compound: CDP => dCDP. dCDP + Thioredoxin disulfide + H2O <=> Thioredoxin + CDP (R02024, EC 1.17.4.1). Catalysed by ribonucleoside-diphosphate reductase alpha chain: N015_19645; ribonucleoside-diphosphate reductase beta chain: N015_19660.
Step 6: dCDP <=> dCTP. ATP + dCDP <=> ADP + dCTP (R02326, EC 2.7.4.6). Catalysed by nucleoside-diphosphate kinase: N015_06795.
Step 7: New starting compound: UDP <=> dUDP. dUDP + Thioredoxin disulfide + H2O <=> Thioredoxin + UDP (R02018, EC 1.17.4.1). Catalysed by ribonucleoside-diphosphate reductase alpha chain: N015_19645; ribonucleoside-diphosphate reductase beta chain: N015_19660.
Step 8: dUDP <=> dUTP. ATP + dUDP <=> ADP + dUTP (R02331, EC 2.7.4.6). Catalysed by nucleoside-diphosphate kinase: N015_06795.

Reaction sequence 2
Step 1: UDP <=> dUDP. Reaction R02018 (N015_19645, N015_19660), as in step 7 of reaction sequence 1.
Step 2: dUDP <=> dUTP. Reaction R02331 (N015_06795), as in step 8 of reaction sequence 1.
Step 3: dUTP => dUMP. dUTP + H2O <=> dUMP + Diphosphate (R02100, EC 3.6.1.23). Catalysed by dUTP diphosphatase: N015_00140.
Step 4: dUMP => dTMP. dUMP + 5,10-Methylenetetrahydrofolate <=> Dihydrofolate + dTMP (R02101, EC 2.1.1.45). Catalysed by thymidylate synthase: N015_25300.
Step 5: dTMP => dTDP. ATP + dTMP <=> ADP + dTDP (R02094, EC 2.7.4.9). Catalysed by dTMP kinase: N015_08770.
Step 6: dTDP <=> dTTP. ATP + dTDP <=> ADP + dTTP (R02093, EC 2.7.4.6). Catalysed by nucleoside-diphosphate kinase: N015_06795.

Reaction sequence 3
Step 1: IMP => Xanthosine 5'-phosphate. IMP + NAD+ + H2O <=> Xanthosine 5'-phosphate + NADH + H+ (R01130, EC 1.1.1.205). Catalysed by IMP dehydrogenase: guaB (N015_06890).
Step 2: Xanthosine 5'-phosphate => GMP. ATP + Xanthosine 5'-phosphate + Ammonia <=> AMP + Diphosphate + GMP (R01230, EC 6.3.5.2). Catalysed by GMP synthase (glutamine-hydrolysing): guaA (N015_06895). Alternatively: ATP + Xanthosine 5'-phosphate + L-Glutamine + H2O <=> AMP + Diphosphate + GMP + L-Glutamate (R01231, EC 6.3.5.2). Catalysed by GMP synthase (glutamine-hydrolysing): guaA.
Step 3: GMP <=> GDP. ATP + GMP <=> ADP + GDP (R00332, EC 2.7.4.8). Catalysed by guanylate kinase: N015_00185.
Step 4: GDP <=> GTP. ATP + GDP <=> ADP + GTP (R00330, EC 2.7.4.6). Catalysed by nucleoside-diphosphate kinase: N015_06795.

Reaction sequence 4
Step 1: UMP <=> UDP. ATP + UMP <=> ADP + UDP (R00158, EC 2.7.4.22). Catalysed by uridylate kinase: pyrH (N015_07345).
Step 2: UDP <=> UTP. ATP + UDP <=> ADP + UTP (R00156, EC 2.7.4.6). Catalysed by nucleoside-diphosphate kinase: N015_06795.
Step 3: UTP => CTP. ATP + UTP + Ammonia <=> ADP + Orthophosphate + CTP (R00571, EC 6.3.4.2). Catalysed by CTP synthase: N015_07425. Alternatively: ATP + UTP + L-Glutamine + H2O <=> ADP + Orthophosphate + CTP + L-Glutamate (R00573, EC 6.3.4.2). Catalysed by CTP synthase: N015_07425.
Step 4: CTP <=> CDP. ATP + CDP <=> ADP + CTP (R00570, EC 2.7.4.6). Catalysed by nucleoside-diphosphate kinase: N015_06795.

Reaction sequence 5 (genes listed for only part of it)
Step 1: AMP => IMP. Reaction R00181. No gene is listed for this step.
Step 2: IMP => Inosine. IMP + H2O <=> Inosine + Orthophosphate (R01126, EC 3.1.3.5, 3.1.3.-). Catalysed by 5'-nucleotidase: N015_20095; 5'/3'-nucleotidase: surE (N015_07475); GMP/IMP 5'-nucleotidase: N015_01670.
Step 3: From the substrate of step 1: AMP => Adenosine. AMP + H2O <=> Adenosine + Orthophosphate (R00183, EC 3.1.3.5). Catalysed by 5'-nucleotidase: N015_20095; 5'/3'-nucleotidase: surE.
Step 4: Adenosine => Inosine. Adenosine + H2O <=> Inosine + Ammonia (R01560, EC 3.5.4.4). Catalysed by purine-nucleoside/S-methyl-5'-thioadenosine phosphorylase / adenosine deaminase: pgeF (N015_22395).
Step 5: Inosine <=> Hypoxanthine. Inosine + Orthophosphate <=> Hypoxanthine + alpha-D-Ribose 1-phosphate (R01863, EC 2.4.2.1). Catalysed by purine-nucleoside/S-methyl-5'-thioadenosine phosphorylase / adenosine deaminase: pgeF; purine/pyrimidine-nucleoside phosphorylase: N015_17780.
Step 6: Hypoxanthine => Xanthine. Hypoxanthine + NAD+ + H2O <=> Xanthine + NADH + H+ (R01768, EC 1.17.1.4). Catalysed by xanthine dehydrogenase YagR molybdenum-binding subunit: N015_14975, N015_22675; xanthine dehydrogenase YagS FAD-binding subunit: N015_14980, N015_22680; xanthine dehydrogenase small subunit: xdhA (N015_09925); xanthine dehydrogenase large subunit: xdhB (N015_09920); xanthine dehydrogenase YagT iron-sulfur-binding subunit: N015_14985, N015_22685.
Step 7: Xanthine => Urate. Xanthine + NAD+ + H2O <=> Urate + NADH + H+ (R02103, EC 1.17.1.4). Catalysed by xanthine dehydrogenase YagR molybdenum-binding subunit: N015_14975, N015_22675; xanthine dehydrogenase YagS FAD-binding subunit: N015_14980, N015_22680; xanthine dehydrogenase small subunit: xdhA; xanthine dehydrogenase large subunit: xdhB; xanthine dehydrogenase YagT iron-sulfur-binding subunit: N015_14985, N015_22685.

Reaction sequence 6
Step 1: IMP => N6-(1,2-Dicarboxyethyl)-AMP. GTP + IMP + L-Aspartate <=> GDP + Orthophosphate + N6-(1,2-Dicarboxyethyl)-AMP (R01135, EC 6.3.4.4). Catalysed by adenylosuccinate synthase: N015_03460.
Step 2: N6-(1,2-Dicarboxyethyl)-AMP => AMP. N6-(1,2-Dicarboxyethyl)-AMP <=> Fumarate + AMP (R01083, EC 4.3.2.2). Catalysed by adenylosuccinate lyase: purB (N015_11165).
Step 3: AMP <=> ADP. ATP + AMP <=> 2 ADP (R00127, EC 2.7.4.3). Catalysed by adenylate kinase: N015_07200.
Step 4: ADP <=> ATP. ATP + NDP <=> ADP + Nucleoside triphosphate (R00331, EC 2.7.4.6). Catalysed by nucleoside-diphosphate kinase: N015_06795.

Reaction sequence 7
Step 1: GMP => Guanosine. GMP + H2O <=> Guanosine + Orthophosphate (R01227, EC 3.1.3.5, 3.1.3.-). Catalysed by 5'-nucleotidase: N015_20095; 5'/3'-nucleotidase: surE; GMP/IMP 5'-nucleotidase: N015_01670.
Step 2: Guanosine <=> Guanine. Guanosine + Orthophosphate <=> Guanine + alpha-D-Ribose 1-phosphate (R02147, EC 2.4.2.1). Catalysed by purine-nucleoside/S-methyl-5'-thioadenosine phosphorylase / adenosine deaminase: pgeF; purine/pyrimidine-nucleoside phosphorylase: N015_17780.
Step 3: Guanine => Xanthine. Guanine + H2O <=> Xanthine + Ammonia (R01676, EC 3.5.4.3). Catalysed by guanine deaminase: guaD (N015_09910).
Step 4: Xanthine => Urate. Reaction R02103 (N015_14975, N015_22675, N015_14980, N015_22680, xdhA, xdhB, N015_14985, N015_22685), as in step 7 of reaction sequence 5.

Further reactions
AMP => Adenine. AMP + H2O <=> Adenine + D-Ribose 5-phosphate (R00182, EC 3.2.2.4). Catalysed by AMP nucleosidase: amn (N015_23035); pyrimidine/purine-5'-nucleotide nucleosidase: N015_18275.
Adenine <=> AMP. AMP + Diphosphate <=> Adenine + 5-Phospho-alpha-D-ribose 1-diphosphate (R00190, EC 2.4.2.7). Catalysed by adenine phosphoribosyltransferase: N015_17915.
Adenine => Hypoxanthine. Adenine + H2O <=> Hypoxanthine + Ammonia (R01244, EC 3.5.4.2). Catalysed by adenine deaminase: N015_04070.
Hypoxanthine => IMP. IMP + Diphosphate <=> Hypoxanthine + 5-Phospho-alpha-D-ribose 1-diphosphate (R01132, EC 2.4.2.8). Catalysed by hypoxanthine phosphoribosyltransferase: N015_05475.
dGTP => Deoxyguanosine. dGTP + H2O <=> Deoxyguanosine + Triphosphate (R01856, EC 3.1.5.1). Catalysed by dGTPase: N015_16155.
dGMP => Deoxyguanosine. dGMP + H2O <=> Deoxyguanosine + Orthophosphate (R01968, EC 3.1.3.5). Catalysed by 5'-nucleotidase: N015_20095; 5'/3'-nucleotidase: surE.
Guanine => GMP. GMP + Diphosphate <=> Guanine + 5-Phospho-alpha-D-ribose 1-diphosphate (R01229, EC 2.4.2.22, 2.4.2.8). Catalysed by hypoxanthine phosphoribosyltransferase: N015_05475; xanthine phosphoribosyltransferase: N015_00010.
dGMP <=> dGDP. ATP + dGMP <=> ADP + dGDP (R02090, EC 2.7.4.8). Catalysed by guanylate kinase: N015_00185.
CMP => Cytosine. CMP + H2O <=> Cytosine + D-Ribose 5-phosphate (R00510, EC 3.2.2.10). Catalysed by pyrimidine/purine-5'-nucleotide nucleosidase: N015_18275.
Cytosine => Uracil. Cytosine + H2O <=> Uracil + Ammonia (R00974, EC 3.5.4.1). Catalysed by cytosine/creatinine deaminase: N015_19825.
Uracil => UMP. UMP + Diphosphate <=> Uracil + 5-Phospho-alpha-D-ribose 1-diphosphate (R00966, EC 2.4.2.9). Catalysed by uracil phosphoribosyltransferase: upp (N015_05470); pyrimidine operon attenuation protein / uracil phosphoribosyltransferase: pyrR (N015_02900).
UMP => Uridine. UMP + H2O <=> Uridine + Orthophosphate (R00963, EC 3.1.3.5). Catalysed by 5'-nucleotidase: N015_20095; 5'/3'-nucleotidase: surE.
UMP => Uracil. UMP + H2O <=> Uracil + D-Ribose 5-phosphate (R12955, EC 3.2.2.10). Catalysed by pyrimidine/purine-5'-nucleotide nucleosidase: N015_18275.
Uridine <=> Uracil. Uridine + Orthophosphate <=> Uracil + alpha-D-Ribose 1-phosphate (R01876, EC 2.4.2.2). Catalysed by purine/pyrimidine-nucleoside phosphorylase: N015_17780.
CMP => Cytidine. CMP + H2O <=> Cytidine + Orthophosphate (R00511, EC 3.1.3.5). Catalysed by 5'-nucleotidase: N015_20095; 5'/3'-nucleotidase: surE.
CMP <=> CDP. ATP + CMP <=> ADP + CDP (R00512, EC 2.7.4.25). Catalysed by CMP/dCMP kinase: N015_19250.
Cytidine <=> Cytosine. Cytidine + Orthophosphate <=> Cytosine + alpha-D-Ribose 1-phosphate (R02296, EC 2.4.2.2). Catalysed by purine/pyrimidine-nucleoside phosphorylase: N015_17780.
dUMP => dUDP. ATP + dUMP <=> ADP + dUDP (R02098, EC 2.7.4.9). Catalysed by dTMP kinase: N015_08770.
dUMP => Deoxyuridine. dUMP + H2O <=> Deoxyuridine + Orthophosphate (R02102, EC 3.1.3.5). Catalysed by 5'-nucleotidase: N015_20095; 5'/3'-nucleotidase: surE.
dCMP => Deoxycytidine. dCMP + H2O <=> Deoxycytidine + Orthophosphate (R01664, EC 3.1.3.5). Catalysed by 5'-nucleotidase: N015_20095; 5'/3'-nucleotidase: surE.
dCMP <=> dCDP. ATP + dCMP <=> ADP + dCDP (R01665, EC 2.7.4.25). Catalysed by CMP/dCMP kinase: N015_19250.
dCTP => dUTP. dCTP + H2O <=> dUTP + Ammonia (R02325, EC 3.5.4.13). Catalysed by dCTP deaminase: N015_20425.
dTMP => Thymidine. dTMP + H2O <=> Thymidine + Orthophosphate (R01569, EC 3.1.3.5). Catalysed by 5'-nucleotidase: N015_20095; 5'/3'-nucleotidase: surE.
dTMP => Thymine. dTMP + H2O <=> Thymine + 2-Deoxy-D-ribose 1-phosphate (R12956, EC 3.2.2.10). Catalysed by pyrimidine/purine-5'-nucleotide nucleosidase: N015_18275.
Thymidine <=> Thymine. Thymidine + Orthophosphate <=> Thymine + 2-Deoxy-D-ribose 1-phosphate (R01570, EC 2.4.2.2). Catalysed by purine/pyrimidine-nucleoside phosphorylase: N015_17780.
dTTP => dTMP. dTTP + H2O <=> dTMP + Diphosphate (R11323, EC 3.6.1.9, 3.6.1.-). Catalysed by nucleoside triphosphate diphosphatase: mazG (N015_19520); nucleoside triphosphate pyrophosphatase: N015_22115.
Adenosine <=> Adenine. Adenosine + Orthophosphate <=> Adenine + alpha-D-Ribose 1-phosphate (R01561, EC 2.4.2.1). Catalysed by purine-nucleoside/S-methyl-5'-thioadenosine phosphorylase / adenosine deaminase: pgeF; purine/pyrimidine-nucleoside phosphorylase: N015_17780.
Xanthine => Xanthosine 5'-phosphate. Xanthosine 5'-phosphate + Diphosphate <=> Xanthine + 5-Phospho-alpha-D-ribose 1-diphosphate (R02142, EC 2.4.2.22, 2.4.2.8). Catalysed by hypoxanthine phosphoribosyltransferase: N015_05475; xanthine phosphoribosyltransferase: N015_00010.
Xanthosine 5'-phosphate => Xanthosine. Xanthosine 5'-phosphate + H2O <=> Xanthosine + Orthophosphate (R02719, EC 3.1.3.5). Catalysed by 5'-nucleotidase: N015_20095; 5'/3'-nucleotidase: surE.
Xanthosine <=> Xanthine. Xanthosine + Orthophosphate <=> Xanthine + alpha-D-Ribose 1-phosphate (R02297, EC 2.4.2.1). Catalysed by purine/pyrimidine-nucleoside phosphorylase: N015_17780.
ATP => AMP. ATP + H2O <=> AMP + Diphosphate (R00087, EC 3.6.1.9). Catalysed by nucleoside triphosphate diphosphatase: mazG.
GTP => GMP. GTP + H2O <=> GMP + Diphosphate (R00426, EC 3.6.1.9). Catalysed by nucleoside triphosphate diphosphatase: mazG.
UTP => UMP. UTP + H2O <=> UMP + Diphosphate (R00662, EC 3.6.1.9, 3.6.1.-). Catalysed by nucleoside triphosphate diphosphatase: mazG; nucleoside triphosphate pyrophosphatase: N015_22115; UTP pyrophosphatase: N015_03005.
CTP => CMP. CTP + H2O <=> CMP + Diphosphate (R00515, EC 3.6.1.9, 3.6.1.-). Catalysed by nucleoside triphosphate diphosphatase: mazG; nucleoside triphosphate pyrophosphatase: N015_22115.
XTP => Xanthosine 5'-phosphate. XTP + H2O <=> Xanthosine 5'-phosphate + Diphosphate (R02720, EC 3.6.1.66). Catalysed by XTP/dITP diphosphohydrolase: rdgB (N015_02840).
dIDP <=> dITP. ATP + dIDP <=> ADP + dITP (R03530, EC 2.7.4.6). Catalysed by nucleoside-diphosphate kinase: N015_06795.
dITP => 2'-Deoxyinosine 5'-phosphate. dITP + H2O <=> 2'-Deoxyinosine 5'-phosphate + Diphosphate (R03531, EC 3.6.1.66). Catalysed by XTP/dITP diphosphohydrolase: rdgB.
2'-Deoxyinosine 5'-phosphate => Deoxyinosine. 2'-Deoxyinosine 5'-phosphate + H2O <=> Deoxyinosine + Orthophosphate (R12958, EC 3.1.3.5). Catalysed by 5'-nucleotidase: N015_20095; 5'/3'-nucleotidase: surE.
IDP <=> ITP. ATP + IDP <=> ADP + ITP (R00722, EC 2.7.4.6). Catalysed by nucleoside-diphosphate kinase: N015_06795.
dAMP <=> dADP. ATP + dAMP <=> ADP + dADP (R01547, EC 2.7.4.3). Catalysed by adenylate kinase: N015_07200.
dAMP => Deoxyadenosine. dAMP + H2O <=> Deoxyadenosine + Orthophosphate (R02088, EC 3.1.3.5). Catalysed by 5'-nucleotidase: N015_20095; 5'/3'-nucleotidase: surE.

The pathway described above: Nucleotide metabolism - Pseudomonas asturiensis
KEGG pathway past01232
Class: Pathway map

Modules complete in this genome
Adenine ribonucleotide biosynthesis, IMP => ADP,ATP (M00049)
Guanine ribonucleotide biosynthesis, IMP => GDP,GTP (M00050)
Pyrimidine ribonucleotide biosynthesis, UMP => UDP/UTP,CDP/CTP (M00052)
Deoxyribonucleotide biosynthesis, ADP/GDP/CDP/UDP => dATP/dGTP/dCTP/dUTP (M00053)
Pyrimidine deoxyribonucleotide biosynthesis, UDP => dTTP (M00938)
Guanine ribonucleotide degradation, GMP => Urate (M00959)
Adenine ribonucleotide degradation, AMP => Urate (M00958)
